A KEGG organism pathway
Organism: Streptococcus equi subsp. zooepidemicus CY (Prokaryotes > Bacteria > Bacilli > Streptococcus)
The steps and any description are KEGG's general ones. This genome's genes are matched to them by orthology.

[Reaction sequence 1]
1. Acetyl-CoA <=> Acetyl phosphate. Acetyl-CoA + Orthophosphate <=> CoA + Acetyl phosphate (R00230, EC 2.3.1.8). Catalysed by phosphate acetyltransferase: eutD (Q426_03895).
2. Acetyl phosphate <=> Acetate. ATP + Acetate <=> ADP + Acetyl phosphate (R00315, EC 2.7.2.1). Catalysed by acetate kinase: Q426_08670.

The pathway described above: Taurine and hypotaurine metabolism - Streptococcus equi subsp. zooepidemicus CY
KEGG pathway sequ00430
Class: Metabolism > Metabolism of other amino acids

[Modules complete in this genome]
Phosphate acetyltransferase-acetate kinase pathway, acetyl-CoA => acetate (M00579)
